Path2Models BMID000000141410: Glyoxylate and dicarboxylate metabolism
Organism: Streptococcus mitis (strain B6)
13 reactions and 8 genes.
The model assigns no subsystems; reactions are grouped by the KEGG pathway of their KEGG reaction, so a group may be only a fragment of its pathway. Arrows are two-way because the pipeline did not curate directions.

- H(+) + L-glutamine zwitterion + ADP + phosphate ⇌ NH4(+) + ATP + L-glutamate in the intracellular. L-Glutamate:ammonia ligase (ADP-forming) (EC 6.3.1.2), encoded by smi_0349 or MetaCyc_GC91_1785_MONOMER. KEGG R00253.
- glycine + (6S)-5,6,7,8-tetrahydrofolate + NAD(+) ⇌ NADH(2-) + CO(2) + NH4(+) + (6R)-5,10-methylenetetrahydrofolate in the intracellular. glycine synthase (EC 1.4.4.2, 1.8.1.4, 2.1.2.10), no gene assigned. KEGG R01221.
- formate + NAD(+) ⇌ NADH(2-) + CO(2) in the intracellular. Formate:NAD+ oxidoreductase (EC 1.2.1.2), no gene assigned. KEGG R00519.
- H(+) + NADH(2-) + oxaloacetate ⇌ NAD(+) + (S)-malate in the intracellular. (S)-malate:NAD+ oxidoreductase (EC 1.1.1.299, 1.1.1.37, 1.1.1.38), no gene assigned. KEGG R00342.
- (6R)-5,10-methylenetetrahydrofolate + H2O + glycine ⇌ L-serine + (6S)-5,6,7,8-tetrahydrofolate in the intracellular. 5,10-Methylenetetrahydrofolate:glycine hydroxymethyltransferase (EC 2.1.2.1), encoded by smi_1123 or MetaCyc_GC91_1794_MONOMER. KEGG R00945.
- L-serine + glyoxylate ⇌ glycine + 3-hydroxypyruvate in the intracellular. L-Serine:glyoxylate aminotransferase (EC 2.6.1.45), encoded by smi_1123. KEGG R00588.
- H2O + 10-formyltetrahydrofolate(2-) ⇌ H(+) + formate + (6S)-5,6,7,8-tetrahydrofolate in the intracellular. 10-Formyltetrahydrofolate amidohydrolase (EC 3.5.1.10), no gene assigned. KEGG R00944.
- H2O + N-formyl-L-methioninate ⇌ formate + L-methionine zwitterion in the intracellular. N-Formyl-L-methionine amidohydrolase (EC 3.5.1.31), encoded by MetaCyc_GC91_1201_MONOMER. KEGG R00653.
- H(+) + 3-phospho-D-glycerate + ADP ⇌ D-glycerate + ATP in the intracellular. ATP:(R)-glycerate 3-phosphotransferase (EC 2.7.1.31), encoded by smi_1161 or MetaCyc_GC91_1793_MONOMER. KEGG R01514.
- H2O + 2-phosphonatoglycolate(3-) ⇌ glycolate + phosphate in the intracellular. 2-Phosphoglycolate phosphohydrolase (EC 3.1.3.18), encoded by smi_1981. KEGG R01334.
- H2O + acetyl-CoA(4-) + oxaloacetate ⇌ H(+) + CoA + citrate in the intracellular. acetyl-CoA:oxaloacetate C-acetyltransferase (thioester-hydrolysing) (EC 2.3.3.1, 2.3.3.3, 4.1.3.7), no gene assigned. KEGG R00351.
- H2O + cis-aconitate(3-) ⇌ citrate in the intracellular. citrate hydro-lyase (cis-aconitate-forming) (EC 4.2.1.3, 4.2.1.4), no gene assigned. KEGG R01325.
- 2 H2O + dioxygen ⇌ 2 hydrogen peroxide in the intracellular. hydrogen-peroxide:hydrogen-peroxide oxidoreductase (EC 1.11.1.21, 1.11.1.6), no gene assigned. KEGG R00009.